Cysteine degradation I in Homo sapiens
Subsystem of S1SBMLmodel (Ilchaffurin/Cobrapy_analysis_internship), a genome-scale metabolic model of Homo sapiens. It holds 3 reactions and 3 genes.

reaction | equation | compartment | EC | gene rule | PMID
CYSO: CYSO L-Cysteine + Oxygen --> 3-Sulfino-L-alanine | Oxygen + L-Cysteine -> 2 H + 3-Sulfino-L-alanine | cytosol | 1.13.11.20 | CDO1 | -
3SALATAi: 3SALATAi 3-Sulfino-L-alanine + 2-Oxoglutarate --> 3-Sulfinylpyruvate + L-Glutamate | H + 2-Oxoglutarate + 3-Sulfino-L-alanine <-> L-Glutamate + 3-Sulfinylpyruvate | cytosol | 2.6.1.1 | GOT1 | -
3SPYRSP: 3SPYRSP 3-Sulfinylpyruvate + H2O --> Sulfite + Pyruvate | H2O + 3-Sulfinylpyruvate <-> H + Pyruvate + Sulfite | cytosol | 3.13.1 | Non-Enzymatic | -